Selenocompound metabolism - Synechocystis sp. PCC 6714
KEGG pathway syj00450
Organism: Synechocystis sp. PCC 6714 (Prokaryotes > Bacteria > Cyanobacteriota > Synechocystis)
Projected from a reference pathway through KEGG orthologs, so not all of it need apply to this organism.
Class: Metabolism > Metabolism of other amino acids

Reactions:
- L-Selenocysteine => L-Alanine + Hydrogen selenide. L-Selenocysteine + Reduced acceptor <=> Hydrogen selenide + L-Alanine + Acceptor (R03599, EC 4.4.1.16). Catalysed by cysteine desulfurase / selenocysteine lyase: nifS (D082_10000), D082_31320.
- Selenate => Adenylyl selenate. ATP + Selenate <=> Diphosphate + Adenylyl selenate (R04929, EC 2.7.7.4). Catalysed by sulfate adenylyltransferase: met3 (D082_12280).
- Selenohomocysteine => L-Selenomethionine. Selenohomocysteine + 5-Methyltetrahydropteroyltri-L-glutamate <=> L-Selenomethionine + Tetrahydropteroyltri-L-glutamate (R09365, EC 2.1.1.13). Catalysed by 5-methyltetrahydrofolate--homocysteine methyltransferase: metH (D082_29630).
- L-Selenomethionine => Selenomethionyl-tRNA(Met). ATP + L-Selenomethionine + tRNA(Met) <=> AMP + Diphosphate + Selenomethionyl-tRNA(Met) (R04773, EC 6.1.1.10). Catalysed by methionyl-tRNA synthetase: metS (D082_06290).
- Selenite => Hydrogen selenide. Hydrogen selenide + 3 NADP+ + 3 H2O <=> Selenite + 3 NADPH + 5 H+ (R03596, EC 1.8.1.9). Catalysed by thioredoxin reductase (NADPH): D082_27840.
- Methylselenic acid => Methaneselenol. 2 NADPH + 2 H+ + Methylselenic acid <=> 2 NADP+ + 2 H2O + Methaneselenol (R09372, EC 1.8.1.9). Catalysed by thioredoxin reductase (NADPH): D082_27840.
